sucrose degradation II (sucrose synthase) in an organism or community that the file does not name
Subsystem of CG (cumbof/muODE), a genome-scale metabolic model of an organism or community that the file does not name. It holds 12 reactions and 6 genes.

- ATP + D-Fructose → H+ + ADP + D-fructose-6-phosphate in the cytosol. ATP:D-fructose 6-phosphotransferase (EC 2.7.1.4), encoded by CP102272_1_447. KEGG R00760; MetaNetX MNXR106668.
- D-glucose-6-phosphate ⇌ D-fructose-6-phosphate in the cytosol. D-glucose-6-phosphate aldose-ketose-isomerase (EC 5.3.1.9), encoded by CP102272_1_1750 or CP102272_1_242. KEGG R00771; MetaNetX MNXR106678.
- beta-D-Glucose 6-phosphate ⇌ D-fructose-6-phosphate in the cytosol. beta-D-Glucose 6-phosphate ketol-isomerase (EC 5.3.1.9), encoded by CP102272_1_1750 or CP102272_1_242.
- Glucose-1-phosphate ⇌ D-glucose-6-phosphate in the cytosol. alpha-D-Glucose 1-phosphate 1,6-phosphomutase (EC 5.4.2.2), encoded by CP102272_1_4811 or CP102272_1_4880. KEGG R08639; MetaNetX MNXR102548.
- D-glucose-6-phosphate ⇌ beta-D-Glucose 6-phosphate in the cytosol. alpha-D-Glucose 6-phosphate ketol-isomerase (EC 5.3.1.9), encoded by CP102272_1_1750 or CP102272_1_242.
- Glucose-1-phosphate ⇌ beta-D-Glucose 6-phosphate in the cytosol. alpha-D-glucose 1,6-phosphomutase (EC 5.4.2.2), encoded by CP102272_1_4811 or CP102272_1_4880.
- Ribose 1-phosphate ⇌ ribose-5-phosphate in the cytosol. D-Ribose 1,5-phosphomutase (EC 5.4.2.7), encoded by CP102272_1_1516 or CP102272_1_4811 or CP102272_1_4880. MetaNetX MNXR106810.
- alpha-D-Hexose 1-phosphate ⇌ alpha-D-Hexose 6-phosphate in the cytosol. alpha-D-Hexose 1-phosphate 1,6-phosphomutase (EC 5.4.2.2), encoded by CP102272_1_4811 or CP102272_1_4880. KEGG R03319; MetaNetX MNXR108091.
- ATP + D-Fructose → H+ + ADP + 6-O-phosphonato-beta-D-fructofuranose in the cytosol. ATP:D-fructose 6-phosphotransferase (EC 2.7.1.4), encoded by CP102272_1_447.
- 6-O-phosphonato-alpha-D-glucopyranose ⇌ 6-O-phosphonato-beta-D-fructofuranose in the cytosol. alpha-D-Glucose 6-phosphate ketol-isomerase (EC 5.3.1.9), encoded by CP102272_1_1750 or CP102272_1_242.
- Ribose 1-phosphate ⇌ alpha-D-Ribose 5-phosphate in the cytosol. D-Ribose 1,5-phosphomutase (EC 5.4.2.7), encoded by CP102272_1_1516 or CP102272_1_4811 or CP102272_1_4880.
- ATP + FRUCTOSE → H+ + ADP + 6-O-phosphonato-beta-D-fructofuranose in the cytosol. ATP:D-fructose 6-phosphotransferase (EC 2.7.1.4), encoded by CP102272_1_447.